Cardiolipin Biosynthesis CL(18:4(6Z,9Z,12Z,15Z)/22:5(4Z,7Z,10Z,13Z,16Z)/18:2(9Z,12Z)/22:6(4Z,7Z,10Z,13Z,16Z,19Z)) (SMP0220523)

Organism: Homo sapiens
Category: Metabolite Pathway / Metabolic

Summary
Cardiolipin (CL) is an important component of the inner mitochondrial membrane where it constitutes about 20% of the total lipid composition. It is essential for the optimal function of numerous enzymes that are involved in mitochondrial energy metabolism (Wikipedia). Cardiolipin biosynthesis occurs mainly in the mitochondria, but there also exists an alternative synthesis route for CDP-diacylglycerol that takes place in the endoplasmic reticulum. This second route may supplement this pathway. All membrane-localized enzymes are coloured dark green in the image. First, dihydroxyacetone phosphate (or glycerone phosphate) from glycolysis is used by the cytosolic enzyme glycerol-3-phosphate dehydrogenase [NAD(+)] to synthesize sn-glycerol 3-phosphate. Second, the mitochondrial outer membrane enzyme glycerol-3-phosphate acyltransferase esterifies an acyl-group to the sn-1 position of sn-glycerol 3-phosphate to form 1-acyl-sn-glycerol 3-phosphate (lysophosphatidic acid or LPA). Third, the enzyme 1-acyl-sn-glycerol-3-phosphate acyltransferase converts LPA into phosphatidic acid (PA or 1,2-diacyl-sn-glycerol 3-phosphate) by esterifying an acyl-group to the sn-2 position of the glycerol backbone. PA is then transferred to the inner mitochondrial membrane to continue cardiolipin synthesis. Fourth, magnesium-dependent phosphatidate cytidylyltransferase catalyzes the conversion of PA into CDP-diacylglycerol. Fifth, CDP-diacylglycerol--glycerol-3-phosphate 3-phosphatidyltransferase synthesizes phosphatidylglycerophosphate (PGP). Sixth, phosphatidylglycerophosphatase and protein-tyrosine phosphatase dephosphorylates PGP to form phosphatidylglycerol (PG). Last, cardiolipin synthase catalyzes the synthesis of cardiolipin by transferring a phosphatidyl group from a second CDP-diacylglycerol to PG. It requires a divalent metal cation cofactor.

Reactions among these elements
1. Dihydroxyacetone phosphate + NADH => Glycerol 3-phosphate + NAD; catalyst: Glycerol-3-phosphate dehydrogenase [NAD(+)], cytoplasmic (GPD1)
2. Stearidonoyl-CoA + Glycerol 3-phosphate => Coenzyme A + LysoPA(18:4(6Z,9Z,12Z,15Z)/0:0); catalyst: Glycerol-3-phosphate acyltransferase (GPAM)
3. LysoPA(18:4(6Z,9Z,12Z,15Z)/0:0) + Osbondoyl-CoA => Coenzyme A + PA(18:4(6Z,9Z,12Z,15Z)/22:5(4Z,7Z,10Z,13Z,16Z)); catalyst: 1-Acyl-sn-glycerol-3-phosphate acyltransferase epsilon

Proteins
Glycerol-3-phosphate dehydrogenase [NAD(+)], cytoplasmic (GPD1, P21695); 1-Acyl-sn-glycerol-3-phosphate acyltransferase epsilon (AGPAT5, Q9NUQ2); Phosphatidate cytidylyltransferase 2 (CDS2, O95674); CDP-diacylglycerol--glycerol-3-phosphate 3-phosphatidyltransferase, mitochondrial (PGS1, Q32NB8); Phosphatidylglycerophosphatase and protein-tyrosine phosphatase 1 (PTPMT1, Q8WUK0); Cardiolipin synthase (CRLS1, Q9UJA2); Glycerol-3-phosphate acyltransferase

Genes in the diagram
GPAM

Metabolites
CDP-DG(18:2(9Z,12Z)/22:6(4Z,7Z,10Z,13Z,16Z,19Z)); Coenzyme A; Cytidine monophosphate; Cytidine triphosphate; Dihydroxyacetone phosphate; Glycerol 3-phosphate; Hydrogen Ion; LysoPA(18:4(6Z,9Z,12Z,15Z)/0:0); NAD; NADH; Osbondoyl-CoA; PA(18:4(6Z,9Z,12Z,15Z)/22:5(4Z,7Z,10Z,13Z,16Z)); PG(16:0/16:0); Phosphate; Pyrophosphate; Stearidonoyl-CoA; Water

References
PMID 16678169, PMID 21173190, PMID 22409430, PMID 16460752, PMID 24549054, PMID 7772607, PMID 14702039, PMID 17974005